A KEGG organism pathway
Organism: Calycomorphotria hydatis (Prokaryotes > Bacteria > Planctomycetota > Calycomorphotria)
Projected from a reference pathway through KEGG orthologs, so not all of it need apply to this organism.

Reaction sequence 1:
(1) Pyruvate => (S)-2-Acetolactate. (S)-2-Acetolactate + CO2 <=> 2 Pyruvate (R00226, EC 2.2.1.6). Catalysed by acetolactate synthase I/II/III large subunit: ilvB (V22_28270); acetolactate synthase I/III small subunit: ilvH (V22_02350).
(2) (S)-2-Acetolactate <=> 3-Hydroxy-3-methyl-2-oxobutanoic acid (R05071, EC 1.1.1.86). Catalysed by ketol-acid reductoisomerase: ilvC (V22_02330).
(3) 3-Hydroxy-3-methyl-2-oxobutanoic acid => (R)-2,3-Dihydroxy-3-methylbutanoate. (R)-2,3-Dihydroxy-3-methylbutanoate + NADP+ <=> 3-Hydroxy-3-methyl-2-oxobutanoic acid + NADPH + H+ (R04440, EC 1.1.1.86). Catalysed by ketol-acid reductoisomerase: ilvC.
  Alternative to steps 2-3: (S)-2-Acetolactate => (R)-2,3-Dihydroxy-3-methylbutanoate. (R)-2,3-Dihydroxy-3-methylbutanoate + NADP+ <=> (S)-2-Acetolactate + NADPH + H+ (R04439, EC 1.1.1.86). Catalysed by ketol-acid reductoisomerase: ilvC.
(4) (R)-2,3-Dihydroxy-3-methylbutanoate => 3-Methyl-2-oxobutanoic acid. (R)-2,3-Dihydroxy-3-methylbutanoate <=> 3-Methyl-2-oxobutanoic acid + H2O (R04441, EC 4.2.1.9). Catalysed by dihydroxy-acid dehydratase: ilvD_1 (V22_00170), ilvD_2 (V22_01890).
(5) 3-Methyl-2-oxobutanoic acid <=> L-Valine. L-Valine + 2-Oxoglutarate <=> 3-Methyl-2-oxobutanoic acid + L-Glutamate (R01214, EC 2.6.1.42). Catalysed by branched-chain amino acid aminotransferase: ilvE_1 (V22_16460), ilvE_2 (V22_27900).
(6) New starting compound: 2-Oxobutanoate => (S)-2-Aceto-2-hydroxybutanoate. Pyruvate + 2-Oxobutanoate <=> (S)-2-Aceto-2-hydroxybutanoate + CO2 (R08648, EC 2.2.1.6). Catalysed by acetolactate synthase I/II/III large subunit: ilvB; acetolactate synthase I/III small subunit: ilvH.
(7) (S)-2-Aceto-2-hydroxybutanoate <=> (R)-3-Hydroxy-3-methyl-2-oxopentanoate (R05069, EC 1.1.1.86). Catalysed by ketol-acid reductoisomerase: ilvC.
(8) (R)-3-Hydroxy-3-methyl-2-oxopentanoate => (R)-2,3-Dihydroxy-3-methylpentanoate. (R)-2,3-Dihydroxy-3-methylpentanoate + NADP+ <=> (R)-3-Hydroxy-3-methyl-2-oxopentanoate + NADPH + H+ (R05068, EC 1.1.1.86). Catalysed by ketol-acid reductoisomerase: ilvC.
(9) (R)-2,3-Dihydroxy-3-methylpentanoate => (S)-3-Methyl-2-oxopentanoic acid. (R)-2,3-Dihydroxy-3-methylpentanoate <=> (S)-3-Methyl-2-oxopentanoic acid + H2O (R05070, EC 4.2.1.9). Catalysed by dihydroxy-acid dehydratase: ilvD_1, ilvD_2.
(10) (S)-3-Methyl-2-oxopentanoic acid <=> L-Isoleucine. L-Isoleucine + 2-Oxoglutarate <=> (S)-3-Methyl-2-oxopentanoic acid + L-Glutamate (R02199, EC 2.6.1.42). Catalysed by branched-chain amino acid aminotransferase: ilvE_1, ilvE_2.

Reaction sequence 2:
(1) L-Glutamate => N-Acetyl-L-glutamate. Acetyl-CoA + L-Glutamate <=> CoA + N-Acetyl-L-glutamate (R00259, EC 2.3.1.1). Catalysed by amino-acid N-acetyltransferase: argA (V22_29820); glutamate N-acetyltransferase / amino-acid N-acetyltransferase: argJ (V22_35070).
(2) N-Acetyl-L-glutamate => N-Acetyl-L-glutamate 5-phosphate. ATP + N-Acetyl-L-glutamate <=> ADP + N-Acetyl-L-glutamate 5-phosphate (R02649, EC 2.7.2.8). Catalysed by acetylglutamate kinase: argB (V22_17690).
(3) N-Acetyl-L-glutamate 5-phosphate => N-Acetyl-L-glutamate 5-semialdehyde. N-Acetyl-L-glutamate 5-semialdehyde + Orthophosphate + NADP+ <=> N-Acetyl-L-glutamate 5-phosphate + NADPH + H+ (R03443, EC 1.2.1.38). Catalysed by N-acetyl-gamma-glutamyl-phosphate reductase: argC (V22_35090).
(4) N-Acetyl-L-glutamate 5-semialdehyde => N-Acetylornithine. N-Acetylornithine + 2-Oxoglutarate <=> N-Acetyl-L-glutamate 5-semialdehyde + L-Glutamate (R02283, EC 2.6.1.11). Catalysed by acetylornithine/N-succinyldiaminopimelate aminotransferase: argD (V22_17720).
(5) N-Acetylornithine => L-Ornithine. N-Acetylornithine + H2O <=> Acetate + L-Ornithine (R00669, EC 3.5.1.16). Catalysed by acetylornithine deacetylase: argE (V22_06320). Alternatively: N-Acetylornithine + L-Glutamate <=> L-Ornithine + N-Acetyl-L-glutamate (R02282, EC 2.3.1.35). Catalysed by glutamate N-acetyltransferase / amino-acid N-acetyltransferase: argJ.

Reaction sequence 3:
(1) Oxaloacetate + Acetyl-CoA => Citrate. Citrate + CoA <=> Acetyl-CoA + H2O + Oxaloacetate (R00351, EC 2.3.3.1, 2.3.3.5). Catalysed by citrate synthase: citZ (V22_13750), prpC2 (V22_17140).
(2) Citrate => Isocitrate. Citrate <=> cis-Aconitate + H2O (R01325, EC 4.2.1.3). Catalysed by aconitate hydratase: acn (V22_27090). Then: Isocitrate <=> cis-Aconitate + H2O (R01900, EC 4.2.1.3). Catalysed by aconitate hydratase: acn. Alternatively: Citrate <=> Isocitrate (R01324, EC 4.2.1.3). Catalysed by aconitate hydratase: acn.
(3) Isocitrate => 2-Oxoglutarate. Isocitrate + NAD+ <=> 2-Oxoglutarate + CO2 + NADH + H+ (R00709, EC 1.1.1.41). Catalysed by isocitrate dehydrogenase (NAD+): icd (V22_07750).

Reaction sequence 4:
(1) 3-Methyl-2-oxobutanoic acid + Acetyl-CoA => alpha-Isopropylmalate. alpha-Isopropylmalate + CoA <=> Acetyl-CoA + 3-Methyl-2-oxobutanoic acid + H2O (R01213, EC 2.3.3.13). Catalysed by 2-isopropylmalate synthase: leuA_1 (V22_14430), leuA_2 (V22_32260).
(2) alpha-Isopropylmalate => (2R,3S)-3-Isopropylmalate. alpha-Isopropylmalate <=> 2-Isopropylmaleate + H2O (R03968, EC 4.2.1.33). Catalysed by 3-isopropylmalate/(R)-2-methylmalate dehydratase large subunit: leuC (V22_11780); 3-isopropylmalate/(R)-2-methylmalate dehydratase small subunit: leuD (V22_11790). Then: (2R,3S)-3-Isopropylmalate <=> 2-Isopropylmaleate + H2O (R04001, EC 4.2.1.33). Catalysed by 3-isopropylmalate/(R)-2-methylmalate dehydratase large subunit: leuC; 3-isopropylmalate/(R)-2-methylmalate dehydratase small subunit: leuD.
(3) (2R,3S)-3-Isopropylmalate => 4-Methyl-2-oxopentanoate. (2R,3S)-3-Isopropylmalate + NAD+ <=> (2S)-2-Isopropyl-3-oxosuccinate + NADH + H+ (R04426, EC 1.1.1.85). Catalysed by 3-isopropylmalate dehydrogenase: leuB (V22_09940). Then: 4-Methyl-2-oxopentanoate + CO2 <=> (2S)-2-Isopropyl-3-oxosuccinate (R01652). Non-enzymatic.

Reaction sequence 5 (genes listed for only part of it):
(1) Pyruvate => (R)-2-Methylmalate. Reaction R07399. No gene is listed for this step.
(2) (R)-2-Methylmalate => 2-Methylmaleate. (R)-2-Methylmalate <=> 2-Methylmaleate + H2O (R03896, EC 4.2.1.35). Catalysed by 3-isopropylmalate/(R)-2-methylmalate dehydratase large subunit: leuC; 3-isopropylmalate/(R)-2-methylmalate dehydratase small subunit: leuD.
(3) 2-Methylmaleate => D-erythro-3-Methylmalate. 2-Methylmaleate + H2O <=> D-erythro-3-Methylmalate (R03898, EC 4.2.1.35). Catalysed by 3-isopropylmalate/(R)-2-methylmalate dehydratase large subunit: leuC; 3-isopropylmalate/(R)-2-methylmalate dehydratase small subunit: leuD.
(4) D-erythro-3-Methylmalate => 2-Oxobutanoate. 2-Oxobutanoate + CO2 + NADH + H+ <=> D-erythro-3-Methylmalate + NAD+ (R00994, EC 1.1.1.85). Catalysed by 3-isopropylmalate dehydrogenase: leuB.

Further reactions:
  L-Aspartate => 4-Phospho-L-aspartate. ATP + L-Aspartate <=> ADP + 4-Phospho-L-aspartate (R00480, EC 2.7.2.4). Catalysed by aspartate kinase: lysC (V22_25410).
  4-Phospho-L-aspartate => L-Aspartate 4-semialdehyde. L-Aspartate 4-semialdehyde + Orthophosphate + NADP+ <=> 4-Phospho-L-aspartate + NADPH + H+ (R02291, EC 1.2.1.11). Catalysed by aspartate-semialdehyde dehydrogenase: asd (V22_22250).
  Links 2-Oxoglutarate + L-Phenylalanine and L-Glutamate + Phenylpyruvate. L-Phenylalanine + 2-Oxoglutarate <=> Phenylpyruvate + L-Glutamate (R00694, EC 2.6.1.1). Catalysed by aspartate aminotransferase: V22_09660, V22_15450.
  Links 2-Oxoglutarate + L-Tyrosine and L-Glutamate + 3-(4-Hydroxyphenyl)pyruvate. L-Tyrosine + 2-Oxoglutarate <=> 3-(4-Hydroxyphenyl)pyruvate + L-Glutamate (R00734, EC 2.6.1.1). Catalysed by aspartate aminotransferase: V22_09660, V22_15450.
  2-Oxoglutarate => Succinyl-CoA. 2-Oxoglutarate + CoA + NAD+ <=> Succinyl-CoA + CO2 + NADH + H+ (R08549, EC 1.2.1.105). Catalysed by 2-oxoglutarate dehydrogenase E1 component: sucA (V22_06090); dihydrolipoyl dehydrogenase: lpdA (V22_15610), lpd3 (V22_38220); 2-oxoglutarate dehydrogenase E2 component (dihydrolipoamide succinyltransferase): sucB (V22_10300).
  2-Oxoadipate => Glutaryl-CoA. 2-Oxoadipate + CoA + NAD+ <=> Glutaryl-CoA + CO2 + NADH + H+ (R01933, EC 1.2.1.-). Catalysed by dihydrolipoyl dehydrogenase: lpdA, lpd3; 2-oxoglutarate dehydrogenase E2 component (dihydrolipoamide succinyltransferase): sucB.
  2-Oxoadipate <=> L-2-Aminoadipate. L-2-Aminoadipate + 2-Oxoglutarate <=> 2-Oxoadipate + L-Glutamate (R01939, EC 2.6.1.39). Catalysed by 2-aminoadipate transaminase: lysN (V22_00810).
  Pyruvate => Acetyl-CoA. Pyruvate + CoA + NAD+ <=> Acetyl-CoA + CO2 + NADH + H+ (R00209, EC 1.2.1.104). Catalysed by pyruvate dehydrogenase E1 component: aceE (V22_11560); dihydrolipoyl dehydrogenase: lpdA, lpd3; pyruvate dehydrogenase E2 component (dihydrolipoyllysine-residue acetyltransferase): pdhC (V22_11570).
  3-Methyl-2-oxobutanoic acid => 2-Methylpropanoyl-CoA. 3-Methyl-2-oxobutanoic acid + CoA + NAD+ <=> 2-Methylpropanoyl-CoA + CO2 + NADH + H+ (R01210, EC 1.2.1.25). Catalysed by dihydrolipoyl dehydrogenase: lpdA, lpd3.
  2-Oxobutanoate <=> (S)-2-Aminobutanoate. (S)-2-Aminobutanoate + 2-Oxoglutarate <=> 2-Oxobutanoate + L-Glutamate (R10991, EC 2.6.1.42). Catalysed by branched-chain amino acid aminotransferase: ilvE_1, ilvE_2.
  (S)-3-Methyl-2-oxopentanoic acid => (S)-2-Methylbutanoyl-CoA. (S)-3-Methyl-2-oxopentanoic acid + CoA + NAD+ <=> (S)-2-Methylbutanoyl-CoA + CO2 + NADH + H+ (R03171, EC 1.2.1.25). Catalysed by dihydrolipoyl dehydrogenase: lpdA, lpd3.
  Oxaloacetate <=> L-Aspartate. L-Aspartate + 2-Oxoglutarate <=> Oxaloacetate + L-Glutamate (R00355, EC 2.6.1.1). Catalysed by aspartate aminotransferase: V22_09660, V22_15450.
  alpha-Isopropylmalate => (2R,3S)-3-Isopropylmalate. (2R,3S)-3-Isopropylmalate <=> alpha-Isopropylmalate (R10170, EC 4.2.1.33). Catalysed by 3-isopropylmalate/(R)-2-methylmalate dehydratase large subunit: leuC; 3-isopropylmalate/(R)-2-methylmalate dehydratase small subunit: leuD.
  (2R,3S)-3-Isopropylmalate => 4-Methyl-2-oxopentanoate. (2R,3S)-3-Isopropylmalate + NAD+ <=> 4-Methyl-2-oxopentanoate + CO2 + NADH + H+ (R10052, EC 1.1.1.85). Catalysed by 3-isopropylmalate dehydrogenase: leuB.
  4-Methyl-2-oxopentanoate <=> L-Leucine. L-Leucine + 2-Oxoglutarate <=> 4-Methyl-2-oxopentanoate + L-Glutamate (R01090, EC 2.6.1.42). Catalysed by branched-chain amino acid aminotransferase: ilvE_1, ilvE_2.
  4-Methyl-2-oxopentanoate => 3-Methylbutanoyl-CoA. 4-Methyl-2-oxopentanoate + CoA + NAD+ <=> 3-Methylbutanoyl-CoA + CO2 + NADH + H+ (R01651, EC 1.2.1.25). Catalysed by dihydrolipoyl dehydrogenase: lpdA, lpd3.
  L-Alanine <=> Pyruvate. L-Alanine + Glyoxylate <=> Pyruvate + Glycine (R00369, EC 2.6.1.-). Catalysed by 2-aminoadipate transaminase: lysN.
  2-(2'-Methylthio)ethylmalic acid <=> 3-(2'-Methylthio)ethylmalic acid (R08620, EC 4.2.1.170). Catalysed by 3-isopropylmalate/(R)-2-methylmalate dehydratase large subunit: leuC.
  Links 2-Oxo-5-methylthiopentanoic acid and Homomethionine. 2-Oxo-5-methylthiopentanoic acid + L-Amino acid <=> Homomethionine + 2-Oxo acid (R08622, EC 2.6.1.-). Catalysed by branched-chain amino acid aminotransferase: ilvE_1, ilvE_2.
  2-(3'-Methylthio)propylmalic acid <=> 3-(3'-Methylthio)propylmalic acid (R08624, EC 4.2.1.170). Catalysed by 3-isopropylmalate/(R)-2-methylmalate dehydratase large subunit: leuC.
  Links 2-Oxo-6-methylthiohexanoic acid and Dihomomethionine. 2-Oxo-6-methylthiohexanoic acid + L-Amino acid <=> Dihomomethionine + 2-Oxo acid (R08626, EC 2.6.1.-). Catalysed by branched-chain amino acid aminotransferase: ilvE_1, ilvE_2.
  2-(4'-Methylthio)butylmalic acid <=> 3-(4'-Methylthio)butylmalic acid (R08628, EC 4.2.1.170). Catalysed by 3-isopropylmalate/(R)-2-methylmalate dehydratase large subunit: leuC.
  2-(5'-Methylthio)pentylmalic acid <=> 3-(5'-Methylthio)pentylmalic acid (R08634, EC 4.2.1.170). Catalysed by 3-isopropylmalate/(R)-2-methylmalate dehydratase large subunit: leuC.
  2-(6'-Methylthio)hexylmalic acid <=> 3-(6'-Methylthio)hexylmalic acid (R08641, EC 4.2.1.170). Catalysed by 3-isopropylmalate/(R)-2-methylmalate dehydratase large subunit: leuC.
  2-(7'-Methylthio)heptylmalic acid <=> 3-(7'-Methylthio)heptylmalic acid (R08645, EC 4.2.1.170). Catalysed by 3-isopropylmalate/(R)-2-methylmalate dehydratase large subunit: leuC.

Name of this pathway: 2-Oxocarboxylic acid metabolism - Calycomorphotria hydatis
KEGG pathway chya01210
Class: Pathway map

Modules complete in this genome:
  Valine/isoleucine biosynthesis, pyruvate => valine / 2-oxobutanoate => isoleucine (M00019)
  Ornithine biosynthesis, glutamate => ornithine (M00028)
  Citrate cycle, first carbon oxidation, oxaloacetate => 2-oxoglutarate (M00010)
  Citrate cycle, second carbon oxidation, 2-oxoglutarate => oxaloacetate (M00011)
  Leucine biosynthesis, 2-oxoisovalerate => 2-oxoisocaproate (M00432)
  Pyruvate oxidation, pyruvate => acetyl-CoA (M00307)
